One subsystem of GCA_002925905.1 (dienerlab/2026_strain_course), a genome-scale metabolic model of an organism or community that the file does not name: 4 reactions and 18 genes.

- NAD + L-Malate → CO2 + Pyruvate + NADH in the cytosol. (S)-malate:NAD+ oxidoreductase (decarboxylating) (EC 1.1.1.38), encoded by PRDB01000002_1_400 or PRDB01000007_1_144 or PRDB01000014_1_145.
- H+ + Oxaloacetate → CO2 + Pyruvate in the cytosol. oxaloacetate carboxy-lyase (pyruvate-forming) (EC 1.1.1.40), encoded by PRDB01000001_1_990 or PRDB01000001_1_991 or PRDB01000002_1_393 or PRDB01000002_1_400 or PRDB01000004_1_274 or PRDB01000004_1_275 or PRDB01000007_1_144 or PRDB01000014_1_145.
- H2O + NADP + Acetaldehyde → 2 H+ + NADPH + Acetate in the cytosol. Acetaldehyde:NADP+ oxidoreductase (EC 1.2.1.5), encoded by PRDB01000001_1_1227 or PRDB01000001_1_866 or PRDB01000001_1_880 or PRDB01000002_1_49 or PRDB01000005_1_69 or PRDB01000006_1_224 or PRDB01000007_1_26 or PRDB01000007_1_68 or PRDB01000008_1_181 or PRDB01000011_1_191.
- H2O + NADP + 6-Oxohexanoate ⇌ 2 H+ + NADPH + Adipate in the cytosol. 6-Oxohexanoate:NADP oxidoreductase (EC 1.2.1.4), encoded by PRDB01000001_1_1227 or PRDB01000001_1_866 or PRDB01000001_1_880 or PRDB01000002_1_49 or PRDB01000005_1_69 or PRDB01000006_1_224 or PRDB01000007_1_26 or PRDB01000007_1_68 or PRDB01000008_1_181 or PRDB01000011_1_191.

Subsystem: L-carnitine degradation III